Pathway: Microbial metabolism in diverse environments - Rickettsia prowazekii Chernikova
KEGG pathway rpw01120
Organism: Rickettsia prowazekii Chernikova (Prokaryotes > Bacteria > Alphaproteobacteria > Rickettsia)
Genes are placed on KEGG's reference pathway by orthology. The organism may not use every step.
Class: Pathway map

Phosphate acetyltransferase-acetate kinase pathway, acetyl-CoA => acetate (module M00579, complete in this genome):
(1) Acetyl-CoA <=> Acetyl phosphate. Acetyl-CoA + Orthophosphate <=> CoA + Acetyl phosphate (R00230, EC 2.3.1.8). Catalysed by phosphate acetyltransferase: M9W_00520.
(2) Acetyl phosphate <=> Acetate. ATP + Acetate <=> ADP + Acetyl phosphate (R00315, EC 2.7.2.1). Catalysed by acetate kinase: M9W_00525.

CAM (Crassulacean acid metabolism), light (module M00169, complete in this genome):
(1) (S)-Malate <=> Pyruvate + CO2. (S)-Malate + NADP+ <=> Pyruvate + CO2 + NADPH + H+ (R00216, EC 1.1.1.40). Catalysed by malate dehydrogenase (oxaloacetate-decarboxylating)(NADP+): M9W_01815.
(2) Pyruvate <=> Phosphoenolpyruvate. ATP + Pyruvate + Orthophosphate <=> AMP + Phosphoenolpyruvate + Diphosphate (R00206, EC 2.7.9.1). Catalysed by pyruvate, orthophosphate dikinase: M9W_02375.

Reductive citrate cycle (Arnon-Buchanan cycle) (module M00173, partly present):
(1) Acetyl-CoA <=> Pyruvate. Reaction R01196 or R10866. No gene is listed for this step.
(2) Pyruvate <=> Phosphoenolpyruvate. Reaction R00206 (M9W_02375), as in step 2 of module M00169.
(3) Phosphoenolpyruvate <=> Oxaloacetate. Reaction R00345. No gene is listed for this step.
(4) Oxaloacetate <=> (S)-Malate. (S)-Malate + NAD+ <=> Oxaloacetate + NADH + H+ (R00342, EC 1.1.1.37). Catalysed by malate dehydrogenase: M9W_01830.
(5) (S)-Malate <=> Fumarate. (S)-Malate <=> Fumarate + H2O (R01082, EC 4.2.1.2). Catalysed by fumarate hydratase, class II: fumC (M9W_03190).
(6) Fumarate <=> Succinate. Quinone + Succinate <=> Hydroquinone + Fumarate (R02164, EC 1.3.5.1). Catalysed by succinate dehydrogenase flavoprotein subunit: sdhA (M9W_00615); succinate dehydrogenase iron-sulfur subunit: sdhB (M9W_00205); succinate dehydrogenase cytochrome b subunit: M9W_00605; succinate dehydrogenase membrane anchor subunit: M9W_00610.
(7) Succinate <=> Succinyl-CoA. ATP + Succinate + CoA <=> ADP + Orthophosphate + Succinyl-CoA (R00405, EC 6.2.1.5). Catalysed by succinyl-CoA synthetase alpha subunit: M9W_02100; succinyl-CoA synthetase beta subunit: sucC (M9W_02105).
(8) Succinyl-CoA <=> 2-Oxoglutarate. Reaction R01197. No gene is listed for this step.
(9) 2-Oxoglutarate <=> Isocitrate. Isocitrate + NADP+ <=> 2-Oxoglutarate + CO2 + NADPH + H+ (R00267, EC 1.1.1.42). Catalysed by isocitrate dehydrogenase: M9W_01295.
(10) Isocitrate <=> cis-Aconitate. Isocitrate <=> cis-Aconitate + H2O (R01900, EC 4.2.1.3). Catalysed by aconitate hydratase: M9W_03870.
(11) cis-Aconitate <=> Citrate. Citrate <=> cis-Aconitate + H2O (R01325, EC 4.2.1.3). Catalysed by aconitate hydratase: M9W_03870.
(12) Citrate <=> (3S)-Citryl-CoA. Reaction R01322. No gene is listed for this step.
(13) (3S)-Citryl-CoA <=> Oxaloacetate + Acetyl-CoA. Reaction R00354. No gene is listed for this step.

Further reactions:
- 3-Hydroxypropionyl-CoA <=> Propenoyl-CoA. 3-Hydroxypropionyl-CoA <=> Propenoyl-CoA + H2O (R03045, EC 4.2.1.17). Catalysed by 3-hydroxyacyl-CoA dehydrogenase / enoyl-CoA hydratase / 3-hydroxybutyryl-CoA epimerase: M9W_02680.
- Propanoyl-CoA <=> (S)-Methylmalonyl-CoA. ATP + Propanoyl-CoA + HCO3- <=> ADP + Orthophosphate + (S)-Methylmalonyl-CoA (R01859, EC 6.4.1.3). Catalysed by propionyl-CoA carboxylase alpha subunit: M9W_02965; propionyl-CoA carboxylase beta subunit: M9W_02970.
- Crotonoyl-CoA <=> (S)-3-Hydroxybutanoyl-CoA. (S)-3-Hydroxybutanoyl-CoA <=> Crotonoyl-CoA + H2O (R03026, EC 4.2.1.17). Catalysed by 3-hydroxyacyl-CoA dehydrogenase / enoyl-CoA hydratase / 3-hydroxybutyryl-CoA epimerase: M9W_02680.
- (S)-3-Hydroxybutanoyl-CoA <=> Acetoacetyl-CoA. (S)-3-Hydroxybutanoyl-CoA + NAD+ <=> Acetoacetyl-CoA + NADH + H+ (R01975, EC 1.1.1.35). Catalysed by 3-hydroxyacyl-CoA dehydrogenase / enoyl-CoA hydratase / 3-hydroxybutyryl-CoA epimerase: M9W_02680.
- Acetoacetyl-CoA <=> Acetyl-CoA. 2 Acetyl-CoA <=> CoA + Acetoacetyl-CoA (R00238, EC 2.3.1.9). Catalysed by acetyl-CoA C-acetyltransferase: M9W_03565.
- Acetoacetyl-CoA <=> (R)-3-Hydroxybutanoyl-CoA. (R)-3-Hydroxybutanoyl-CoA + NADP+ <=> Acetoacetyl-CoA + NADPH + H+ (R01977, EC 1.1.1.36). Catalysed by acetoacetyl-CoA reductase: M9W_00160.
- Oxaloacetate + Acetyl-CoA <=> Citrate. Citrate + CoA <=> Acetyl-CoA + H2O + Oxaloacetate (R00351, EC 2.3.3.1). Catalysed by citrate synthase: gltA (M9W_04090).
- Isocitrate <=> Oxalosuccinate. Isocitrate + NADP+ <=> Oxalosuccinate + NADPH + H+ (R01899, EC 1.1.1.42). Catalysed by isocitrate dehydrogenase: M9W_01295.
- Oxalosuccinate <=> 2-Oxoglutarate. Oxalosuccinate <=> 2-Oxoglutarate + CO2 (R00268, EC 1.1.1.42). Catalysed by isocitrate dehydrogenase: M9W_01295.
- D-Ribose 5-phosphate <=> D-Ribulose 5-phosphate (R01056, EC 5.3.1.6). Catalysed by ribose 5-phosphate isomerase B: M9W_01455.
- Glycine <=> L-Serine. 5,10-Methylenetetrahydrofolate + Glycine + H2O <=> Tetrahydrofolate + L-Serine (R00945, EC 2.1.2.1). Catalysed by glycine hydroxymethyltransferase: glyA (M9W_03595).
- 5-Carboxy-2-pentenoyl-CoA <=> (3S)-3-Hydroxyadipyl-CoA. 5-Carboxy-2-pentenoyl-CoA + H2O <=> (3S)-3-Hydroxyadipyl-CoA (R06942, EC 4.2.1.17). Catalysed by 3-hydroxyacyl-CoA dehydrogenase / enoyl-CoA hydratase / 3-hydroxybutyryl-CoA epimerase: M9W_02680.
- (3S)-3-Hydroxyadipyl-CoA <=> 3-Oxoadipyl-CoA. (3S)-3-Hydroxyadipyl-CoA + NAD+ <=> 3-Oxoadipyl-CoA + NADH + H+ (R06941, EC 1.1.1.35). Catalysed by 3-hydroxyacyl-CoA dehydrogenase / enoyl-CoA hydratase / 3-hydroxybutyryl-CoA epimerase: M9W_02680.
- 10-Formyltetrahydrofolate <=> 5,10-Methenyltetrahydrofolate. 5,10-Methenyltetrahydrofolate + H2O <=> 10-Formyltetrahydrofolate + H+ (R01655, EC 3.5.4.9). Catalysed by methylenetetrahydrofolate dehydrogenase (NADP+) / methenyltetrahydrofolate cyclohydrolase: M9W_02480.
- 5,10-Methenyltetrahydrofolate <=> 5,10-Methylenetetrahydrofolate. 5,10-Methylenetetrahydrofolate + NADP+ <=> 5,10-Methenyltetrahydrofolate + NADPH (R01220, EC 1.5.1.5). Catalysed by methylenetetrahydrofolate dehydrogenase (NADP+) / methenyltetrahydrofolate cyclohydrolase: M9W_02480.
- (2R)-3-Sulfolactate <=> 3-Sulfopyruvate. (2R)-3-Sulfolactate + NAD+ <=> 3-Sulfopyruvate + NADH + H+ (R07136, EC 1.1.1.37). Catalysed by malate dehydrogenase: M9W_01830.
- L-Aspartate <=> 4-Phospho-L-aspartate. ATP + L-Aspartate <=> ADP + 4-Phospho-L-aspartate (R00480, EC 2.7.2.4). Catalysed by aspartate kinase: M9W_03645.
- 4-Phospho-L-aspartate <=> L-Aspartate 4-semialdehyde. L-Aspartate 4-semialdehyde + Orthophosphate + NADP+ <=> 4-Phospho-L-aspartate + NADPH + H+ (R02291, EC 1.2.1.11). Catalysed by aspartate-semialdehyde dehydrogenase: M9W_01540.
- (Z)-But-2-ene-1,2,3-tricarboxylate <=> (2S,3R)-3-Hydroxybutane-1,2,3-tricarboxylate. (2S,3R)-3-Hydroxybutane-1,2,3-tricarboxylate <=> (Z)-But-2-ene-1,2,3-tricarboxylate + H2O (R04425, EC 4.2.1.99). Catalysed by aconitate hydratase A / 2-methylisocitrate dehydratase: M9W_03870.
- Pyruvate <=> Acetyl-CoA. Pyruvate + CoA + NAD+ <=> Acetyl-CoA + CO2 + NADH + H+ (R00209, EC 1.2.1.104). Catalysed by pyruvate dehydrogenase E1 component subunit alpha: M9W_01275; pyruvate dehydrogenase E1 component subunit beta: M9W_01280; dihydrolipoyl dehydrogenase: M9W_02235, M9W_03900; pyruvate dehydrogenase E2 component (dihydrolipoyllysine-residue acetyltransferase): M9W_02540.
- L-Glutamate <=> 2-Oxoglutarate. L-Glutamate + NAD+ + H2O <=> 2-Oxoglutarate + Ammonia + NADH + H+ (R00243, EC 1.4.1.2). Catalysed by glutamate dehydrogenase: M9W_03675.
- 2-Oxoglutarate <=> Succinyl-CoA. 2-Oxoglutarate + CoA + NAD+ <=> Succinyl-CoA + CO2 + NADH + H+ (R08549, EC 1.2.1.105). Catalysed by 2-oxoglutarate dehydrogenase E1 component: sucA (M9W_00870); dihydrolipoyl dehydrogenase: M9W_02235, M9W_03900; 2-oxoglutarate dehydrogenase E2 component (dihydrolipoamide succinyltransferase): M9W_00865.
- L-Glutamate <=> L-Glutamyl-tRNA(Glu). tRNA(Glu) + L-Glutamate + ATP <=> L-Glutamyl-tRNA(Glu) + Diphosphate + AMP (R05578, EC 6.1.1.17). Catalysed by glutamyl-tRNA synthetase: M9W_01585, gltX (M9W_02995).
- 5-Aminolevulinate <=> Porphobilinogen. 2 5-Aminolevulinate <=> Porphobilinogen + 2 H2O (R00036, EC 4.2.1.24). Catalysed by porphobilinogen synthase: M9W_02590.
- Porphobilinogen <=> Hydroxymethylbilane. 4 Porphobilinogen + H2O <=> Hydroxymethylbilane + 4 Ammonia (R00084, EC 2.5.1.61). Catalysed by hydroxymethylbilane synthase: hemC (M9W_02265).
- L-Serine <=> 5,10-Methylenetetrahydromethanopterin. L-Serine + 5,6,7,8-Tetrahydromethanopterin <=> 5,10-Methylenetetrahydromethanopterin + Glycine + H2O (R09099, EC 2.1.2.1). Catalysed by glycine hydroxymethyltransferase: glyA.
- 4-Hydroxybenzoate <=> Phenol. 4-Hydroxybenzoate <=> Phenol + CO2 (R01238, EC 4.1.1.61). Catalysed by flavin prenyltransferase: M9W_02600.
- 3,4-Dihydroxybenzoate <=> 3-Carboxy-cis,cis-muconate. 3,4-Dihydroxybenzoate + Oxygen <=> 3-Carboxy-cis,cis-muconate (R01631, EC 1.13.11.3). Catalysed by protocatechuate 3,4-dioxygenase, beta subunit: M9W_01920.
- L-Aspartate 4-semialdehyde <=> (2S,4S)-4-Hydroxy-2,3,4,5-tetrahydrodipicolinate. L-Aspartate 4-semialdehyde + Pyruvate <=> (2S,4S)-4-Hydroxy-2,3,4,5-tetrahydrodipicolinate + H2O (R10147, EC 4.3.3.7). Catalysed by 4-hydroxy-tetrahydrodipicolinate synthase: M9W_02085.
- 3-Hydroxypimeloyl-CoA <=> 3-Oxopimeloyl-CoA. 3-Hydroxypimeloyl-CoA + NAD+ <=> 3-Oxopimeloyl-CoA + NADH + H+ (R05305, EC 1.1.1.35). Catalysed by 3-hydroxyacyl-CoA dehydrogenase / enoyl-CoA hydratase / 3-hydroxybutyryl-CoA epimerase: M9W_02680.
- Ammonia <=> L-Glutamine. ATP + L-Glutamate + Ammonia <=> ADP + Orthophosphate + L-Glutamine (R00253, EC 6.3.1.2). Catalysed by glutamine synthetase: M9W_02390.
- 3'-Phosphoadenylyl sulfate <=> Adenylyl sulfate. 3'-Phosphoadenylyl sulfate + H2O <=> Adenylyl sulfate + Orthophosphate (R00508, EC 3.1.3.7). Catalysed by 3'(2'), 5'-bisphosphate nucleotidase: M9W_01445.
- UDP-glucose <=> UDP-glucuronate. UDP-glucose + H2O + 2 NAD+ <=> UDP-glucuronate + 2 NADH + 2 H+ (R00286, EC 1.1.1.22). Catalysed by UDPglucose 6-dehydrogenase: M9W_03775.
- N-Succinyl-LL-2,6-diaminoheptanedioate <=> LL-2,6-Diaminoheptanedioate. N-Succinyl-LL-2,6-diaminoheptanedioate + H2O <=> Succinate + LL-2,6-Diaminoheptanedioate (R02734, EC 3.5.1.18). Catalysed by succinyl-diaminopimelate desuccinylase: M9W_04235.
- LL-2,6-Diaminoheptanedioate <=> meso-2,6-Diaminoheptanedioate (R02735, EC 5.1.1.7). Catalysed by diaminopimelate epimerase: dapF (M9W_02015).
- D-Allose 6-phosphate <=> D-Allulose 6-phosphate (R09030, EC 5.3.1.6). Catalysed by ribose 5-phosphate isomerase B: M9W_01455.
- (2E)-5-Methylhexa-2,4-dienoyl-CoA <=> 3-Hydroxy-5-methylhex-4-enoyl-CoA. (2E)-5-Methylhexa-2,4-dienoyl-CoA + H2O <=> 3-Hydroxy-5-methylhex-4-enoyl-CoA (R08093, EC 4.2.1.17). Catalysed by 3-hydroxyacyl-CoA dehydrogenase / enoyl-CoA hydratase / 3-hydroxybutyryl-CoA epimerase: M9W_02680.
- 3-Hydroxy-5-methylhex-4-enoyl-CoA <=> 5-Methyl-3-oxo-4-hexenoyl-CoA. 3-Hydroxy-5-methylhex-4-enoyl-CoA + NAD+ <=> 5-Methyl-3-oxo-4-hexenoyl-CoA + NADH + H+ (R08094, EC 1.1.1.35). Catalysed by 3-hydroxyacyl-CoA dehydrogenase / enoyl-CoA hydratase / 3-hydroxybutyryl-CoA epimerase: M9W_02680.
- 2,3,4,5-Tetrahydrodipicolinate <=> (2S,4S)-4-Hydroxy-2,3,4,5-tetrahydrodipicolinate. 2,3,4,5-Tetrahydrodipicolinate + NAD+ + H2O <=> (2S,4S)-4-Hydroxy-2,3,4,5-tetrahydrodipicolinate + NADH + H+ (R04198, EC 1.17.1.8). Catalysed by 4-hydroxy-tetrahydrodipicolinate reductase: M9W_00715.
- 2,3,4,5-Tetrahydrodipicolinate <=> (2S,4S)-4-Hydroxy-2,3,4,5-tetrahydrodipicolinate. 2,3,4,5-Tetrahydrodipicolinate + NADP+ + H2O <=> (2S,4S)-4-Hydroxy-2,3,4,5-tetrahydrodipicolinate + NADPH + H+ (R04199, EC 1.17.1.8). Catalysed by 4-hydroxy-tetrahydrodipicolinate reductase: M9W_00715.
- 2,3,4,5-Tetrahydrodipicolinate <=> N-Succinyl-2-L-amino-6-oxoheptanedioate. Succinyl-CoA + 2,3,4,5-Tetrahydrodipicolinate + H2O <=> CoA + N-Succinyl-2-L-amino-6-oxoheptanedioate (R04365, EC 2.3.1.117). Catalysed by 2,3,4,5-tetrahydropyridine-2,6-dicarboxylate N-succinyltransferase: dapD (M9W_00950).

Other genes on the map:
- M9W_00980: adrenodoxin [K04755]

Modules complete in this genome:
- Phosphate acetyltransferase-acetate kinase pathway, acetyl-CoA => acetate (M00579)
- CAM (Crassulacean acid metabolism), light (M00169)

Related pathways:
- Glycolysis / Gluconeogenesis; Citrate cycle (TCA cycle); Fructose and mannose metabolism; Purine metabolism; Glycine, serine and threonine metabolism; Lysine biosynthesis; Lysine degradation; Benzoate degradation; Inositol phosphate metabolism; Pyruvate metabolism; Glyoxylate and dicarboxylate metabolism; Methane metabolism; Carbon fixation by Calvin cycle; Other carbon fixation pathways; Nicotinate and nicotinamide metabolism; Pinene, camphor and geraniol degradation; Nitrogen metabolism; Caprolactam degradation
